AGORA2 Streptococcus mutans SF12: Urea cycle
Organism: Streptococcus mutans SF12
8 reactions and 7 genes.

reaction | equation | compartment | EC | gene rule | PMID
ACGS: N-acetylglutamate synthase | Acetyl-CoA + L-glutamate => N-acetyl-L-glutamate(2-) + CoA + H+ | cytosol | 2.3.1.1 | 857102.3.651_19_1.peg or 857102.3.651_19_1.peg | -
ACODAr: Acetylornithine deacetylase, reversible | N(2)-acetyl-L-ornithine + H2O <=> Acetate + Ornithine | cytosol | 3.5.1.14, 3.5.1.16 | 857102.3.653_8.peg | -
GLYAMDTRc: Glycine Amidinotransferase, Cytosolic | L-arginine + Glycine <=> guanidinoacetic acid + Ornithine | cytosol | 2.1.4.1 | SMU105_RS05490 | -
OCBT: ornithine carbamoyltransferase | Carbamoyl phosphate + Ornithine <=> L-citrulline + H+ + phosphate | cytosol | 2.1.3.3 | 857102.3.496_21.peg | -
ORNDC: Ornithine Decarboxylase | H+ + Ornithine => CO2 + Putrescine | cytosol | 4.1.1.17 | SMU105_RS03780 or I6L88_RS01175 | -
SPMS: Spermidine Synthase | S-Adenosylmethioninamine + Putrescine => 5-Methylthioadenosine + H+ + Spermidine | cytosol | 2.5.1.16 | - | -
AGPR: N-acetyl-g-glutamyl-phosphate reductase | 2-acetamido-5-oxopentanoate + NADP+ + phosphate <=> N-acetyl-L-gamma-glutamyl phosphate(3-) + H+ + NADPH | cytosol | 1.2.1.38 | 857102.3.652_5.peg | -
G5SADs: L-Glutamate 5-Semialdehyde Dehydratase (Spontaneous) | L-Glutamate 5-semialdehyde => 1-Pyrroline-5-carboxylate + H2O + H+ | cytosol | - | - | -

Genes: 857102.3.651_19_1.peg, 857102.3.653_8.peg, 857102.3.652_5.peg, SMU105_RS05490, 857102.3.496_21.peg, SMU105_RS03780, I6L88_RS01175